LC1_DRAFT (liandut/iAL1080_ModelQCer): Glycolysis / Gluconeogenesis
Organism: an organism or community that the file does not name
21 reactions and 30 genes.
The model file names no subsystems; reactions are grouped by the subsystem or pathway that their identifiers have in BiGG, VMH, KEGG or MetaCyc, so a group may be only a fragment of its pathway.

1. Alcohol dehydrogenase (ethanol, NADP), EC 1.1.1.1, 1.1.1.184, 1.1.1.2, 1.1.1.21, 1.1.1.71
   Ethanol + NADP+ <=> Acetaldehyde + H+ + NADPH  (cytosol)
   Genes: EHJ93302_1 or EHJ94321_1

2. Enolase, EC 4.2.1.11
   D-Glycerate 2-phosphate <=> H2O + Phosphoenolpyruvate  (cytosol)
   Genes: EHJ93573_1

3. Pyruvate kinase, EC 2.7.1.40
   ADP + H+ + Phosphoenolpyruvate => ATP + Pyruvate  (cytosol)
   Genes: EHJ91391_1 or EHJ92146_1 or EHJ92863_1

4. L-lactate dehydrogenase, EC 1.1.1.27
   L-Lactate + NAD+ <=> H+ + NADH + Pyruvate  (cytosol)
   Genes: EHJ94179_1

5. Pyruvate dehydrogenase, EC 1.2.1.51, 1.2.4.1, 1.8.1.4, 2.3.1.12
   CoA + NAD+ + Pyruvate => Acetyl-CoA + CO2 + NADH  (cytosol)
   Genes: EHJ92913_1 or EHJ93750_1 or (EHJ92913_1 and EHJ92914_1) or (EHJ92913_1 and EHJ92914_1 and EHJ93181_1)

6. Pyruvate-ferredoxin oxidoreductase, EC 1.2.7.1, 1.2.7.11
   CoA + 2 Oxidized ferredoxin + Pyruvate => Acetyl-CoA + CO2 + 2 Reduced ferredoxin + H+  (cytosol)
   Genes: EHJ92264_1

7. Phosphoenolpyruvate synthase, EC 2.7.9.2
   ATP + H2O + Pyruvate => AMP + 2 H+ + Phosphoenolpyruvate + Phosphate  (cytosol)
   Genes: EHJ91908_1

8. Glucose-1-phosphatase, EC 3.1.3.10
   D-Glucose 1-phosphate + H2O => D-Glucose + Phosphate  (cytosol)
   Genes: EHJ92796_1

9. Aldose 1-epimerase (glucose)
   D-Glucose (glc__bD_c) <=> D-Glucose (glc__D_c)  (cytosol)
   Genes: EHJ94888_1

10. Hexokinase (D-glucose:ATP), EC 2.7.1.1, 2.7.1.2
   ATP + D-Glucose => ADP + D-Glucose 6-phosphate + H+  (cytosol)
   Genes: EHJ92121_1 or EHJ94894_1

11. Glucose-6-phosphate phosphatase, EC 3.1.3.58, 3.1.3.9
   D-Glucose 6-phosphate + H2O => D-Glucose + Phosphate  (cytosol)
   Genes: EHJ92796_1 or EHJ93171_1

12. Glucose-6-phosphate isomerase, EC 5.3.1.9
   D-Glucose 6-phosphate <=> D-Fructose 6-phosphate  (cytosol)
   Genes: EHJ91241_1 or EHJ92152_1

13. Glucose 6 phosphate isomerase, EC 5.3.1.9
   Beta D glucose 6 phosphate <=> D-Fructose 6-phosphate  (cytosol)
   Genes: EHJ91241_1 or EHJ92152_1

14. Phosphofructokinase, EC 2.7.1.11
   ATP + D-Fructose 6-phosphate => ADP + D-Fructose 1,6-bisphosphate + H+  (cytosol)
   Genes: EHJ91606_1

15. Fructose-bisphosphate aldolase, EC 4.1.2.13
   D-Fructose 1,6-bisphosphate <=> Dihydroxyacetone phosphate + Glyceraldehyde 3-phosphate  (cytosol)
   Genes: EHJ94201_1 or EHJ94746_1

16. Triose-phosphate isomerase, EC 5.3.1.1
   Dihydroxyacetone phosphate <=> Glyceraldehyde 3-phosphate  (cytosol)
   Genes: EHJ93894_1

17. Glyceraldehyde-3-phosphate dehydrogenase, EC 1.2.1.12, 1.2.1.59
   Glyceraldehyde 3-phosphate + NAD+ + Phosphate <=> 3-Phospho-D-glyceroyl phosphate + H+ + NADH  (cytosol)
   Genes: EHJ92004_1 or EHJ92145_1 or EHJ92281_1

18. Phosphoglycerate kinase, EC 2.7.2.3
   3-Phospho-D-glycerate + ATP <=> 3-Phospho-D-glyceroyl phosphate + ADP  (cytosol)
   Genes: EHJ94200_1

19. Glucose-6-phosphateisomerase,glycosome
   Alpha-D-glucose 6 phosphate <=> D-Fructose 6-phosphate  (cytosol)
   Genes: EHJ92152_1

20. Glycine-cleavage complex, EC 1.8.1.4
   Dihydrolipolprotein H2S2X + NAD+ => H+ + Lipoylprotein S2X + NADH  (cytosol)
   Genes: EHJ93750_1

21. Phosphoglycerate mutase, EC 5.4.2.1, 5.4.2.11, 5.4.2.12
   D-Glycerate 2-phosphate <=> 3-Phospho-D-glycerate  (cytosol)
   Genes: EHJ92114_1 or EHJ94218_1